Prokaryote_Universal (emmamglass/reconstructor): colchicine biosynthesis
Organism: an organism or community that the file does not name
6 reactions.
The model file names no subsystems; reactions are grouped by the subsystem or pathway that their identifiers have in BiGG, VMH, KEGG or MetaCyc, so a group may be only a fragment of its pathway.

reaction | equation | compartment | EC | gene rule | PMID
rxn25449_c: RXN-9206 | NADPH + (S)-Autumnaline <=> NADP + 3 H+ + (S)-isoandrocymbine | cytosol | - | - | -
rxn25450_c: RXN-9207 | S-Adenosyl-L-methionine + (S)-isoandrocymbine <=> S-Adenosyl-homocysteine + H+ + O-Methylandrocymbine | cytosol | - | - | -
rxn41006_c | O2 + O-Methylandrocymbine <=> H2O + H+ + N-Formyldemecolcine | cytosol | - | - | -
rxn46918_c | NADPH + O2 + H+ + (S)-Autumnaline <=> 2 H2O + NADP + (S)-isoandrocymbine | cytosol | - | - | -
rxn44719_c: demecolcine demethylase | NADPH + O2 + H+ + Colcemid => H2O + NADP + Formaldehyde + Deacetylcolchicine | cytosol | - | - | -
rxn25453_c: RXN-9210 | Acetyl-CoA + Deacetylcolchicine => CoA + H+ + Colchicine | cytosol | - | - | -